L-phenylalanine degradation II (anaerobic) in an organism or community that the file does not name
Subsystem of GCA_000156175.1 (dienerlab/2026_strain_course), a genome-scale metabolic model of an organism or community that the file does not name. It holds 11 reactions and 1 gene.

- 2-Oxoglutarate + L-Aspartate <=> Oxaloacetate + L-Glutamate in the cytosol. L-Aspartate:2-oxoglutarate aminotransferase (EC 2.6.1.1, 2.6.1.57, 2.6.1.27), encoded by GG692711_1_12.
- 2-Oxoglutarate + L-Tryptophan <=> L-Glutamate + Indolepyruvate in the cytosol. L-Tryptophan:2-oxoglutarate aminotransferase (EC 2.6.1.1, 2.6.1.57, 2.6.1.27), encoded by GG692711_1_12.
- 2-Oxoglutarate + L-Phenylalanine <=> L-Glutamate + Phenylpyruvate in the cytosol. L-Phenylalanine:2-oxoglutarate aminotransferase (EC 2.6.1.1, 2.6.1.57, 2.6.1.27), encoded by GG692711_1_12.
- 2-Oxoglutarate + L-Tyrosine <=> L-Glutamate + p-hydroxyphenylpyruvate in the cytosol. L-Tyrosine:2-oxoglutarate aminotransferase (EC 2.6.1.1, 2.6.1.57, 2.6.1.27), encoded by GG692711_1_12.
- 2-Oxoglutarate + L-Cysteine <=> L-Glutamate + Mercaptopyruvate in the cytosol. L-Cysteine:2-oxoglutarate aminotransferase (EC 2.6.1.1, 2.6.1.57, 2.6.1.27), encoded by GG692711_1_12.
- 2-Oxoglutarate + L-Cysteate <=> L-Glutamate + 3-Sulfopyruvate in the cytosol. L-Cysteate:2-oxoglutarate aminotransferase (EC 2.6.1.1, 2.6.1.57, 2.6.1.27), encoded by GG692711_1_12.
- 2-Oxoglutarate + 3-Sulfinoalanine <=> L-Glutamate + 3-Sulfinopyruvate in the cytosol. 3-Sulfino-L-alanine:2-oxoglutarate aminotransferase (EC 2.6.1.1, 2.6.1.57, 2.6.1.27), encoded by GG692711_1_12.
- 2-Oxoglutarate + 5-Hydroxy-L-tryptophan <=> L-Glutamate + 5-Hydroxyindolepyruvate in the cytosol. 5-Hydroxy-L-tryptophan:2-oxoglutarate aminotransferase (EC 2.6.1.1, 2.6.1.57, 2.6.1.27), encoded by GG692711_1_12.
- L-Glutamate + 4-methylthio 2-oxobutyrate <=> L-Methionine + 2-Oxoglutarate in the cytosol. 2-keto-4-methylthiobutyrate transamination (EC 2.6.1.1, 2.6.1.57, 2.6.1.27), encoded by GG692711_1_12.
- 2-Oxoglutarate + (2S,4R)-2-amino-4-hydroxypentanedioate <=> L-Glutamate + (2R)-2-hydroxy-4-oxopentanedioate in the cytosol. L-erythro-4-Hydroxyglutamate:2-oxoglutarate aminotransferase (EC 2.6.1.1, 2.6.1.57, 2.6.1.27), encoded by GG692711_1_12.
- Oxaloacetate + Pretyrosine <=> L-Aspartate + Prephenate in the cytosol. L-arogenate:2-oxoglutarate aminotransferase (EC 2.6.1.1, 2.6.1.57, 2.6.1.27), encoded by GG692711_1_12.